Pentose phosphate pathway in Coprobacillus sp D7
Subsystem of AGORA2 Coprobacillus sp D7, a genome-scale metabolic model of Coprobacillus sp D7, version 2.01. It holds 15 reactions and 28 genes.

reaction | equation | compartment | EC | gene rule | PMID
Deoxyribokinase | ATP + 2-deoxy-D-ribose -> 2-deoxy-D-ribose 5-phosphate(2-) + ADP + proton | cytosol | 2.7.1.15 | 556270.3.peg.2092 | -
2-Deoxy-D-ribose-5-phosphate acetaldehyde-lyase | 2-deoxy-D-ribose 5-phosphate(2-) <-> Acetaldehyde + Glyceraldehyde 3-phosphate | cytosol | 4.1.2.4 | 556270.3.peg.1110 or 556270.3.peg.414 or 556270.3.peg.840 | -
2-dehydro-3-deoxy-D-gluconate-6-phosphate | 2-Dehydro-3-deoxy-D-gluconate 6-phosphate <-> Glyceraldehyde 3-phosphate + Pyruvate | cytosol | 4.1.2.14 | 556270.3.peg.159 or 556270.3.peg.2086 | -
Transaldolase | Glyceraldehyde 3-phosphate + Sedoheptulose 7-phosphate <-> D-Erythrose 4-phosphate + D-Fructose 6-phosphate | cytosol | 2.2.1.2 | 556270.3.peg.3325 and 556270.3.peg.3326 | -
Sedoheptulose 1,7-bisphosphate D-glyceraldehyde-3-phosphate-lyase | Sedoheptulose 1,7-bisphosphate <-> Dihydroxyacetone phosphate + D-Erythrose 4-phosphate | cytosol | 4.1.2.13 | 556270.3.peg.2475 or 556270.3.peg.552 | -
Transketolase | D-Erythrose 4-phosphate + D-xylulose 5-phosphate(2-) <-> D-Fructose 6-phosphate + Glyceraldehyde 3-phosphate | cytosol | 2.2.1.1 | 556270.3.peg.3029 or (556270.3.peg.3170 and 556270.3.peg.3171) or (556270.3.peg.841 and 556270.3.peg.842) or 556270.3.peg.85 | -
Transketolase | alpha-D-Ribose 5-phosphate + D-xylulose 5-phosphate(2-) <-> Glyceraldehyde 3-phosphate + Sedoheptulose 7-phosphate | cytosol | 2.2.1.1 | 556270.3.peg.3029 or (556270.3.peg.3170 and 556270.3.peg.3171) or (556270.3.peg.841 and 556270.3.peg.842) or 556270.3.peg.85 | -
ATPSedoheptulose 7-phosphate 1-phosphotransferase | ATP + Sedoheptulose 7-phosphate -> ADP + proton + Sedoheptulose 1,7-bisphosphate | cytosol | 2.7.1.11 | 556270.3.peg.1433 or 556270.3.peg.2180 or 556270.3.peg.2438 or 556270.3.peg.2839 or 556270.3.peg.844 or 556270.3.peg.884 | -
2-Deoxy-D-Ribose 1-Phosphate 1, 5-Phosphomutase Ec:5.4.2.7 | 2-Deoxy-D-ribose 1-phosphate <-> 2-deoxy-D-ribose 5-phosphate(2-) | cytosol | 5.4.2.7 | 556270.3.peg.3054 | -
6-Phosphogluconolactonase | 6-phospho-D-glucono-1,5-lactone + Water -> 6-Phospho-D-gluconate + proton | cytosol | 3.1.1.31 | 556270.3.peg.1414 or 556270.3.peg.1956 | -
Phosphopentomutase | alpha-D-Ribose 1-phosphate <-> alpha-D-Ribose 5-phosphate | cytosol | 5.4.2.-, 5.4.2.2, 5.4.2.7 | 556270.3.peg.3054 | -
Phosphoribosylpyrophosphate Synthetase | ATP + alpha-D-Ribose 5-phosphate <-> AMP + proton + 5-Phospho-alpha-D-ribose 1-diphosphate | cytosol | 2.7.6.1 | 556270.3.peg.263 | -
Ribose-5-Phosphate Isomerase | alpha-D-Ribose 5-phosphate <-> D-ribulose 5-phosphate(2-) | cytosol | 5.3.1.6 | 556270.3.peg.13 | -
Ribulose 5-Phosphate 3-Epimerase | D-ribulose 5-phosphate(2-) <-> D-xylulose 5-phosphate(2-) | cytosol | 5.1.3.1 | 556270.3.peg.401 | -
Ribokinase | ATP + D-ribose -> ADP + proton + alpha-D-Ribose 5-phosphate | cytosol | 2.7.1.15 | 556270.3.peg.2092 | -